One subsystem of CBE_2026 (Harry-Pollitt/cbe_draft_gem), a genome-scale metabolic model of an organism or community that the file does not name: 35 reactions and 18 genes.
The model file names no subsystems; reactions are grouped by the subsystem or pathway that their identifiers have in BiGG, VMH, KEGG or MetaCyc, so a group may be only a fragment of its pathway.

1. Cuprous Oxidase (Cu+1), EC 1.16.3.1, 1.16.3.4, 1.16.3.-, 1.10.3.2
   4 Cu+ + 4 H+ + O2 => 4 Copper + 2 H2O  (periplasm)
   Genes: LKBDOH_03262

2. Enterochelin Esterase, EC 3.1.1
   Enterochelin + 3 H2O => 3 2,3-dihydroxybenzoylserine + 2 H+  (cytosol)
   Genes: LKBDOH_03555

3. Enterobactin hydrolase
   Enterochelin + H2O => 2-3-dihydroxybenzoylserine trimer  (cytosol)
   Genes: LKBDOH_02562

4. 23DHBS polymer hydrolase
   2-3-dihydroxybenzoylserine trimer + H2O => 2-3-dihydroxybenzoylserine dimer + 2,3-dihydroxybenzoylserine  (cytosol)
   Genes: LKBDOH_02562

5. 23DHBS polymer hydrolase
   2-3-dihydroxybenzoylserine dimer + H2O => 2 2,3-dihydroxybenzoylserine + 2 H+  (cytosol)
   Genes: LKBDOH_02562

6. Enterobactin hydrolase
   Enterochelin [periplasm] + H2O [cytosol] => 2-3-dihydroxybenzoylserine trimer [periplasm]
   Genes: LKBDOH_02750

7. 23dhbsz secretion
   2-3-dihydroxybenzoylserine trimer [periplasm] => 2-3-dihydroxybenzoylserine trimer [extracellular space]

8. FMNH2-dependent monooxygenase, EC 1.14.14.5
   Reduced FMN + Isethionic acid + O2 => FMN + Glycolaldehyde + H2O + H+ + Sulfite  (cytosol)
   Genes: LKBDOH_01393 or LKBDOH_03541

9. Hydrogen sulfide oxidation
   Hydrogen sulfide + 2 O2 => 2 H+ + Sulfate  (cytosol)
   Genes: none (spontaneous)

10. Mercury (Hg+2) transport out via proton antiport (periplasm)
   H+ [periplasm] + Mercury charged 2 [cytosol] => H+ [cytosol] + Mercury charged 2 [periplasm]
   Genes: LKBDOH_00042

11. Manganese (Mn+2) transport out via proton antiport (periplasm)
   H+ [periplasm] + Manganese [cytosol] => H+ [cytosol] + Manganese [periplasm]
   Genes: LKBDOH_00042

12. Molybdate transport via ABC system (periplasm), EC 3.6.3.29, 7.3.2.5
   ATP [cytosol] + H2O [cytosol] + Molybdate [periplasm] => ADP [cytosol] + H+ [cytosol] + Molybdate [cytosol] + Phosphate [cytosol]
   Genes: LKBDOH_04203

13. Ammonia reversible transport (periplasm)
   Ammonium [periplasm] <=> Ammonium [cytosol]
   Genes: none (spontaneous)

14. Nitric Oxide Synthase (intermediate forming), EC 1.14.13.39
   L-Arginine + NADPH + O2 => H2O + NADP+ + N-(omega)-Hydroxyarginine  (cytosol)
   Genes: LKBDOH_03136

15. N-omega-Hydroxyarginine NADPH oxygen oxidoreductase
   NADPH + 2 N-(omega)-Hydroxyarginine + O2 <=> 2 L-Citrulline + 3 H+ + NADP+ + 2 Nitric oxide  (cytosol)
   Genes: LKBDOH_03136

16. O2 transport via diffusion (periplasm)
   O2 [periplasm] <=> O2 [cytosol]
   Genes: none (spontaneous)

17. Sulfate transport via ABC system (periplasm), EC 7.3.2.3, 3.6.3.25
   ATP [cytosol] + H2O [cytosol] + Sulfate [periplasm] => ADP [cytosol] + H+ [cytosol] + Phosphate [cytosol] + Sulfate [cytosol]
   Genes: LKBDOH_04203

18. Thiosulfate transport via ABC system (periplasm), EC 7.3.2.3, 3.6.3.25
   ATP [cytosol] + H2O [cytosol] + Thiosulfate [periplasm] => ADP [cytosol] + H+ [cytosol] + Phosphate [cytosol] + Thiosulfate [cytosol]
   Genes: LKBDOH_04203

19. Cadmium (Cd+2) transport out via proton antiport (periplasm)
   Cadmium [cytosol] + H+ [periplasm] => Cadmium [periplasm] + H+ [cytosol]
   Genes: LKBDOH_00042

20. Cadmium (+2) transport in via permease (no H+)
   Cadmium [periplasm] => Cadmium [cytosol]

21. Cobalt (Co+2) transport out via proton antiport (periplasm)
   Co2+ [cytosol] + H+ [periplasm] => Co2+ [periplasm] + H+ [cytosol]
   Genes: LKBDOH_00042

22. Cobalt II transport via ABC system periplasm I
   ATP [cytosol] + Co2+ [periplasm] + H2O [cytosol] => ADP [cytosol] + Co2+ [cytosol] + H+ [cytosol] + Phosphate [cytosol]
   Genes: LKBDOH_03332

23. Iron (II) transport via ABC system (periplasm)
   ATP [cytosol] + Fe2+ [periplasm] + H2O [cytosol] => ADP [cytosol] + Fe2+ [cytosol] + H+ [cytosol] + Phosphate [cytosol]
   Genes: LKBDOH_00443 or LKBDOH_01686

24. Iron (Fe+2) transport out via proton antiport (periplasm)
   Fe2+ [cytosol] + H+ [periplasm] => Fe2+ [periplasm] + H+ [cytosol]
   Genes: LKBDOH_00042

25. Ferroxidase, EC 1.16.3.1
   4 Fe2+ + 4 H+ + O2 => 4 Iron (Fe3+) + 2 H2O  (periplasm)
   Genes: LKBDOH_03262

26. Iron (III) transport via ABC system (periplasm to cytoplasm), EC 7.2.2.7, 3.6.3.30
   ATP [cytosol] + Iron (Fe3+) [periplasm] + H2O [cytosol] => ADP [cytosol] + Iron (Fe3+) [cytosol] + H+ [cytosol] + Phosphate [cytosol]
   Genes: LKBDOH_04203

27. Ferroxidase, EC 1.16.3.1
   4 Fe2+ + 4 H+ + O2 => 4 Iron (Fe3+) + 2 H2O  (cytosol)
   Genes: LKBDOH_04199

28. Nickle (Ni+2) transport out via proton antiport (periplasm)
   H+ [periplasm] + Nickel [cytosol] => H+ [cytosol] + Nickel [periplasm]
   Genes: LKBDOH_00042

29. Nickel transport via ABC system (uptake, periplasm), EC 3.6.3.24
   ATP [cytosol] + H2O [cytosol] + Nickel [periplasm] => ADP [cytosol] + H+ [cytosol] + Nickel [cytosol] + Phosphate [cytosol]
   Genes: LKBDOH_03332 or (LKBDOH_02266 and LKBDOH_03158)

30. Zinc (Zn+2) transport out via proton antiport (periplasm)
   H+ [periplasm] + Zinc [cytosol] => H+ [cytosol] + Zinc [periplasm]
   Genes: LKBDOH_00042

31. Zinc (Zn+2) transport via ABC system (periplasm), EC 3.6.3.5, 7.2.2.20
   ATP [cytosol] + H2O [cytosol] + Zinc [periplasm] => ADP [cytosol] + H+ [cytosol] + Phosphate [cytosol] + Zinc [cytosol]
   Genes: LKBDOH_01613 or LKBDOH_03161 or LKBDOH_03290

Boundary reactions, extracellular space, leaves the system: 2-3-dihydroxybenzoylserine trimer.

Boundary reactions, extracellular space, both ways: Chloride; Nickel; Zinc.

Genes: LKBDOH_00042, LKBDOH_03262, LKBDOH_03332, LKBDOH_02562, LKBDOH_03555, LKBDOH_02750, LKBDOH_01393, LKBDOH_03541, LKBDOH_00443, LKBDOH_01686, LKBDOH_04203, LKBDOH_04199, LKBDOH_02266, LKBDOH_03158, LKBDOH_03136, LKBDOH_01613, LKBDOH_03161, LKBDOH_03290

Subsystem: Inorganic Ion Transport and Metabolism